One subsystem of CL_bin_4_pep (JianfengLiu1/Biohydrogen_GEMs_iMeta), a genome-scale metabolic model of an organism or community that the file does not name: 3 reactions and 1 gene.
The model file names no subsystems; reactions are grouped by the subsystem or pathway that their identifiers have in BiGG, VMH, KEGG or MetaCyc, so a group may be only a fragment of its pathway.

reaction | equation | compartment | EC | gene rule | PMID
BTCR | Butanoyl-CoA + NAD+ -> But-2-enoyl-coa + H+ + NADH | cytosol | - | - | -
BUTH | But-2-enoyl-coa + H2O <-> (S)-3-Hydroxybutanoyl-CoA | cytosol | - | - | -
Fatty acid  CoA ligase  tetradecanoate | ATP + CoA + Tetradecanoate (n-C14:0) -> AMP + Diphosphate + Tetradecanoyl-CoA (n-C14:0CoA) | cytosol | - | CL_bin_4_GM000999 | -

Subsystem: Fatty Acid Degradation